AGORA2 Mycobacterium avium subsp paratuberculosis JQ5: Reactions with no subsystem
Organism: Mycobacterium avium subsp paratuberculosis JQ5
14 reactions and 4 genes.

- 3beta-hydroxyandrost-5-en-17-one + Nicotinamide adenine dinucleotide ⇌ androst-4-ene-3,17-dione + proton + Nicotinamide adenine dinucleotide - reduced in the cytoplasm. 3beta-Hydroxyandrost-5-en-17-one:NAD+ 3-oxidoreductase, encoded by GYW_RS0116845.
- 4-Androsten-16alpha-ol-3,17-dione + proton + Nicotinamide adenine dinucleotide - reduced ⇌ 16alpha-hydroxydehydroepiandrosterone + Nicotinamide adenine dinucleotide in the cytoplasm. 16alpha-Hydroxyandrost-4-ene-3,17-dione delta5-delat4-isomerase, encoded by GYW_RS0116845.
- 3beta-Hydroxy-delta5-steroid + Nicotinamide adenine dinucleotide ⇌ 3-Oxo-delta5-steroid + proton + Nicotinamide adenine dinucleotide - reduced in the cytoplasm. 3beta-Hydroxy-delta5-steroid:NAD+ 3-oxidoreductase, encoded by GYW_RS0116845.
- 21-Hydroxypregnenolone + Nicotinamide adenine dinucleotide → 11-deoxycorticosterone + proton + Nicotinamide adenine dinucleotide - reduced in the cytoplasm. 3Beta-Hydroxy-Delta5-Steroid Dehydrogenase (EC 1.1.1.145, 5.3.3.1), encoded by GYW_RS0116845.
- 17Alpha,21-Dihydroxypregnenolone + Nicotinamide adenine dinucleotide → 11-deoxycortisol + proton + Nicotinamide adenine dinucleotide - reduced in the cytoplasm. 3Beta-Hydroxy-Delta5-Steroid Dehydrogenase (EC 1.1.1.145, 5.3.3.1), encoded by GYW_RS0116845.
- 11Beta,17Alpha,21-Trihydroxypregnenolone + Nicotinamide adenine dinucleotide → cortisol + proton + Nicotinamide adenine dinucleotide - reduced in the cytoplasm. 3Beta-Hydroxy-Delta5-Steroid Dehydrogenase (EC 1.1.1.145, 5.3.3.1), encoded by GYW_RS0116845.
- (1S,4R)-1-Hydroxy-2-oxolimonene + Nicotinamide adenine dinucleotide phosphate - reduced + O2 → (3R)-3-Isopropenyl-6-oxoheptanoate + Water + Nicotinamide adenine dinucleotide phosphate in the cytoplasm. (1S,4R)-1-hydroxy-2-oxolimonene, NADPH:oxygen oxidoreductase, encoded by GYW_RS0105965.
- Nicotinamide adenine dinucleotide + pregnenolone → proton + Nicotinamide adenine dinucleotide - reduced + progesterone in the cytoplasm. 3 Beta-Hydroxysteroid Dehydrogenase/Delta 5->4-Isomerase Type I (EC 5.3.3.1), encoded by GYW_RS0116845.
- 17alpha-hydroxypregnenolone + Nicotinamide adenine dinucleotide → 17alpha-hydroxyprogesterone + proton + Nicotinamide adenine dinucleotide - reduced in the cytoplasm. 3 Beta-Hydroxysteroid Dehydrogenase/Delta 5->4-Isomerase Type I (EC 5.3.3.1), encoded by GYW_RS0116845.
- Nicotinamide adenine dinucleotide phosphate + L-serine ⇌ 2-Aminomalonate semialdehyde + proton + Nicotinamide adenine dinucleotide phosphate - reduced in the cytoplasm. L-serine dehydrogenase (EC 1.1.1.276), encoded by GYW_RS0108405.
- proton + Nicotinamide adenine dinucleotide phosphate - reduced + O2 + p-Menthan-3-one → Water + Mentholactone + Nicotinamide adenine dinucleotide phosphate in the cytoplasm. (-)-menthone,NADPH:oxygen oxidoreductase, encoded by GYW_RS0105965.
- (-)-trans-carveol + Nicotinamide adenine dinucleotide phosphate ⇌ Carvone + proton + Nicotinamide adenine dinucleotide phosphate - reduced in the cytoplasm. (-)-trans-Carveol:NADP+ oxidoreductase, encoded by GYW_RS0122020.
- proton + Nicotinamide adenine dinucleotide - reduced + testosterone ⇌ Androst-5-ene-3beta,17beta-diol + Nicotinamide adenine dinucleotide in the cytoplasm. Testosterone delta5-delat4-isomerase, encoded by GYW_RS0116845.
- 0.0079397 10-Formyltetrahydrofolate + 0.0079397 2-Demethylmenaquinone 8 + 0.0079397 5-Methyltetrahydrofolate + 0.0079397 acyl carrier protein + 0.0018061 Peptidoglycan polymer (n subunits) + 0.0079397 Adenosylcobalamin + 0.0018061 Anteisoheptadecanoyllipoteichoic acid (n=24), linked, unsubstituted + 0.0018061 Anteisoheptadecanoyllipoteichoic acid (n=24), linked, N-acetyl-D-glucosamine + 0.0018061 Anteisoheptadecanoyllipoteichoic acid (n=24), linked, D-alanine substituted + 0.0018061 Anteisoheptadecanoyllipoteichoic acid (n=24), linked, glucose substituted + 0.26756 L-alanine + 0.0079397 S-Adenosyl-L-methionine + 0.1934 L-arginine + 0.14833 L-asparagine + 0.14833 L-aspartate + 41.2914 ATP + 0.0079397 calcium(2+) + 0.0079397 Chloride + 0.0085871 cardiolipin (tetraoctadecanoyl, n-C18:0) + 0.0085871 cardiolipin (14-methyl-hexadecanoyl, anteiso-C17) + 0.0085871 cardiolipin (15-methyl-hexadecanoyl, iso-C17) + 0.0079397 Coenzyme A + 0.0079397 Co2+ + 0.026124 CTP + 0.0079397 Cu2+ + 0.056954 L-cysteine + 0.0083022 dATP + 0.018566 dCTP + 0.018566 dGTP + DNA replication + 0.0083022 dTTP + 0.0079397 Flavin adenine dinucleotide oxidized + 0.0079397 Fe2+ + 0.0079397 Fe3+ + 0.261 L-glutamine + 0.261 L-glutamate + 0.40933 Glycine + 0.0018061 glycerol teichoic acid (n=45), linked, unsubstituted + 0.0018061 glycerol teichoic acid (n=45), linked, D-ala substituted + 0.0018061 glycerol teichoic acid (n=45), linked, glucose substituted + 0.0079397 Reduced glutathione + 0.042403 GTP + 41.257 proton + 0.081948 L-histidine + 0.0018061 Isoheptadecanoyllipoteichoic acid (n=24), linked, unsubstituted + 0.0018061 Isoheptadecanoyllipoteichoic acid (n=24), linked, N-acetyl-D-glucosamine + 0.0018061 Isoheptadecanoyllipoteichoic acid (n=24), linked, D-alanine substituted + 0.0018061 Isoheptadecanoyllipoteichoic acid (n=24), linked, glucose substituted + 0.27043 L-isoleucine + 0.0079397 potassium + 0.34746 L-leucine + 0.3237 L-lysine + 0.1135 L-methionine + 0.0079397 magnesium + 0.0079397 Mn2+ + 0.0079397 Menaquinone 8 + 0.0079397 Nicotinamide adenine dinucleotide + 0.0079397 Nicotinamide adenine dinucleotide phosphate + 0.0085871 phosphatidylethanolamine (dioctadecanoyl, n-C18:0) + 0.0085871 Phosphatidylethanolamine (14-methyl-hexadecanoyl, anteiso-C17) + 0.0085871 Phosphatidylethanolamine (15-methyl-hexadecanoyl, iso-C17) + 0.0085871 Phosphatidylglycerol (dioctadecanoyl, n-C18:0) + 0.0085871 Phosphatidylglycerol (14-methyl-hexadecanoyl, anteiso-C17) + 0.0085871 Phosphatidylglycerol (15-methyl-hexadecanoyl, iso-C17) + 0.17619 L-phenylalanine + 0.0079397 Protoheme + 0.16103 L-proline + Protein biosynthesis + 0.0079397 Putrescine + 0.0079397 Pyridoxal 5-phosphate + 0.0079397 Ubiquinone-8 + 0.0079397 Riboflavin + RNA transcription + 0.21675 L-serine + 0.0079397 Siroheme + 0.0079397 sulfate + 0.0079397 Spermidine + 0.0018061 Stearoyllipoteichoic acid (n=24), linked, unsubstituted + 0.0018061 Stearoyllipoteichoic acid (n=24), linked, N-acetyl-D-glucosamine + 0.0018061 Stearoyllipoteichoic acid (n=24), linked, D-alanine substituted + 0.0018061 Stearoyllipoteichoic acid (n=24), linked, glucose substituted + 0.0018061 minor teichoic acid (acetylgalactosamine glucose phosphate, n=30) + 0.0079397 5,6,7,8-Tetrahydrofolate + 0.0079397 Thiamine diphosphate + 0.18684 L-threonine + 0.054496 L-tryptophan + 0.11104 L-tyrosine + 0.0018061 Undecaprenyl diphosphate + 0.001806 UDP-D-glucuronate + 0.028225 UTP + 0.30772 L-valine + 0.0079397 Zinc → 0.0072242 Peptidoglycan polymer (n-1 subunits) + 41.257 ADP + 0.0079397 apoprotein + Produced biomass + 0.0079397 Cobinamide + 0.0079397 5,6-Dimethylbenzimidazole + 45.354 Water + 41.2491 hydrogenphosphate + 0.18488 Diphosphate in the cytoplasm. bio1, no gene assigned.